Reactions with no subsystem in an organism or community that the file does not name (part 100 of 494)
Subsystem of ME_matrix_GlcAer_WT (opencobra/cobratoolbox), a genome-scale metabolic model of an organism or community that the file does not name. It holds 61636 reactions.

- 460 EF-G.GTP + 30 EF-Tu.GTP.ala1-tRNA + 12 EF-Tu.GTP.ala2-tRNA + 12 EF-Tu.GTP.arg1-tRNA + EF-Tu.GTP.argU-tRNA + 2 EF-Tu.GTP.argX-tRNA + 17 EF-Tu.GTP.asn1-tRNA + 13 EF-Tu.GTP.asp1-tRNA + 2 EF-Tu.GTP.cysT-tRNA + 6 EF-Tu.GTP.gln1-tRNA + 3 EF-Tu.GTP.gln2-tRNA + 10 EF-Tu.GTP.glu1-tRNA + 25 EF-Tu.GTP.gly1-tRNA + 4 EF-Tu.GTP.glyT-tRNA + 3 EF-Tu.GTP.glyU-tRNA + 9 EF-Tu.GTP.hisR-tRNA + 28 EF-Tu.GTP.ile1-tRNA + 34 EF-Tu.GTP.leu1-tRNA + 8 EF-Tu.GTP.leu2-tRNA + 12 EF-Tu.GTP.leuU-tRNA + 6 EF-Tu.GTP.leuZ-tRNA + 16 EF-Tu.GTP.lys1-tRNA + 11 EF-Tu.GTP.met1-tRNA + 36 EF-Tu.GTP.phe1-tRNA + 18 EF-Tu.GTP.pro1-tRNA + EF-Tu.GTP.pro2-tRNA + 2 EF-Tu.GTP.proL-tRNA + 2 EF-Tu.GTP.proM-tRNA + 5 EF-Tu.GTP.ser1-tRNA + EF-Tu.GTP.ser2-tRNA + 10 EF-Tu.GTP.ser3-tRNA + 7 EF-Tu.GTP.serT-tRNA + 8 EF-Tu.GTP.serV-tRNA + 13 EF-Tu.GTP.thr1-tRNA + 2 EF-Tu.GTP.thr2-tRNA + 11 EF-Tu.GTP.thr3-tRNA + 2 EF-Tu.GTP.thrU-tRNA + 11 EF-Tu.GTP.trpT-tRNA + 16 EF-Tu.GTP.tyr1-tRNA + 29 EF-Tu.GTP.val1-tRNA + 14 EF-Tu.GTP.val2-tRNA + 8 EF-Tu.GTP.val3-tRNA + 2300 mg2 + rib_ini_b1296_1 -> rib_70_elo1_b1296_1_cplx. tl_elo_b1296_1_rib1, no gene assigned.
- 459 H2O + rib_70_elo1_b1296_1_cplx -> 459 EF-G.GDP + 459 EF-Tu.GDP + 30 ala1_tRNA + 12 ala2_tRNA + 12 arg1_tRNA + argU_tRNA + 2 argX_tRNA + 17 asn1_tRNA + 13 asp1_tRNA + 2 cysT_tRNA + fmet_tRNA + 6 gln1_tRNA + 3 gln2_tRNA + 10 glu1_tRNA + 25 gly1_tRNA + 4 glyT_tRNA + 3 glyU_tRNA + 918 H+ + 9 hisR_tRNA + 28 ile1_tRNA + 34 leu1_tRNA + 8 leu2_tRNA + 12 leuU_tRNA + 6 leuZ_tRNA + 16 lys1_tRNA + 11 met1_tRNA + 2300 mg2 + 36 phe1_tRNA + 918 Phosphate + 18 pro1_tRNA + pro2_tRNA + 2 proL_tRNA + 2 proM_tRNA + rib_70_elo2_b1296_1_cplx + 5 ser1_tRNA + ser2_tRNA + 10 ser3_tRNA + 7 serT_tRNA + 8 serV_tRNA + 13 thr1_tRNA + 2 thr2_tRNA + 10 thr3_tRNA + 2 thrU_tRNA + 11 trpT_tRNA + 16 tyr1_tRNA + 29 val1_tRNA + 14 val2_tRNA + 8 val3_tRNA. tl_elo_b1296_1_rib2, no gene assigned.
- 12420 EF-G.GTP + 810 EF-Tu.GTP.ala1-tRNA + 324 EF-Tu.GTP.ala2-tRNA + 324 EF-Tu.GTP.arg1-tRNA + 27 EF-Tu.GTP.argU-tRNA + 54 EF-Tu.GTP.argX-tRNA + 459 EF-Tu.GTP.asn1-tRNA + 351 EF-Tu.GTP.asp1-tRNA + 54 EF-Tu.GTP.cysT-tRNA + 162 EF-Tu.GTP.gln1-tRNA + 81 EF-Tu.GTP.gln2-tRNA + 270 EF-Tu.GTP.glu1-tRNA + 675 EF-Tu.GTP.gly1-tRNA + 108 EF-Tu.GTP.glyT-tRNA + 81 EF-Tu.GTP.glyU-tRNA + 243 EF-Tu.GTP.hisR-tRNA + 756 EF-Tu.GTP.ile1-tRNA + 918 EF-Tu.GTP.leu1-tRNA + 216 EF-Tu.GTP.leu2-tRNA + 324 EF-Tu.GTP.leuU-tRNA + 162 EF-Tu.GTP.leuZ-tRNA + 432 EF-Tu.GTP.lys1-tRNA + 297 EF-Tu.GTP.met1-tRNA + 972 EF-Tu.GTP.phe1-tRNA + 486 EF-Tu.GTP.pro1-tRNA + 27 EF-Tu.GTP.pro2-tRNA + 54 EF-Tu.GTP.proL-tRNA + 54 EF-Tu.GTP.proM-tRNA + 135 EF-Tu.GTP.ser1-tRNA + 27 EF-Tu.GTP.ser2-tRNA + 270 EF-Tu.GTP.ser3-tRNA + 189 EF-Tu.GTP.serT-tRNA + 216 EF-Tu.GTP.serV-tRNA + 351 EF-Tu.GTP.thr1-tRNA + 54 EF-Tu.GTP.thr2-tRNA + 297 EF-Tu.GTP.thr3-tRNA + 54 EF-Tu.GTP.thrU-tRNA + 297 EF-Tu.GTP.trpT-tRNA + 432 EF-Tu.GTP.tyr1-tRNA + 783 EF-Tu.GTP.val1-tRNA + 378 EF-Tu.GTP.val2-tRNA + 216 EF-Tu.GTP.val3-tRNA + 62100 mg2 + rib_ini_b1296_27 -> rib_70_elo1_b1296_27_cplx. tl_elo_b1296_27_rib1, no gene assigned.
- 12393 H2O + rib_70_elo1_b1296_27_cplx -> 12393 EF-G.GDP + 12393 EF-Tu.GDP + 810 ala1_tRNA + 324 ala2_tRNA + 324 arg1_tRNA + 27 argU_tRNA + 54 argX_tRNA + 459 asn1_tRNA + 351 asp1_tRNA + 54 cysT_tRNA + 27 fmet_tRNA + 162 gln1_tRNA + 81 gln2_tRNA + 270 glu1_tRNA + 675 gly1_tRNA + 108 glyT_tRNA + 81 glyU_tRNA + 24786 H+ + 243 hisR_tRNA + 756 ile1_tRNA + 918 leu1_tRNA + 216 leu2_tRNA + 324 leuU_tRNA + 162 leuZ_tRNA + 432 lys1_tRNA + 297 met1_tRNA + 62100 mg2 + 972 phe1_tRNA + 24786 Phosphate + 486 pro1_tRNA + 27 pro2_tRNA + 54 proL_tRNA + 54 proM_tRNA + rib_70_elo2_b1296_27_cplx + 135 ser1_tRNA + 27 ser2_tRNA + 270 ser3_tRNA + 189 serT_tRNA + 216 serV_tRNA + 351 thr1_tRNA + 54 thr2_tRNA + 270 thr3_tRNA + 54 thrU_tRNA + 297 trpT_tRNA + 432 tyr1_tRNA + 783 val1_tRNA + 378 val2_tRNA + 216 val3_tRNA. tl_elo_b1296_27_rib2, no gene assigned.
- 6123 EF-G.GTP + 299 EF-Tu.GTP.ala1-tRNA + 195 EF-Tu.GTP.ala2-tRNA + 338 EF-Tu.GTP.arg1-tRNA + 13 EF-Tu.GTP.argW-tRNA + 26 EF-Tu.GTP.argX-tRNA + 351 EF-Tu.GTP.asn1-tRNA + 377 EF-Tu.GTP.asp1-tRNA + 104 EF-Tu.GTP.cysT-tRNA + 247 EF-Tu.GTP.gln1-tRNA + 52 EF-Tu.GTP.gln2-tRNA + 559 EF-Tu.GTP.glu1-tRNA + 312 EF-Tu.GTP.gly1-tRNA + 52 EF-Tu.GTP.glyT-tRNA + 52 EF-Tu.GTP.glyU-tRNA + 182 EF-Tu.GTP.hisR-tRNA + 221 EF-Tu.GTP.ile1-tRNA + 351 EF-Tu.GTP.leu1-tRNA + 78 EF-Tu.GTP.leu2-tRNA + 156 EF-Tu.GTP.leuU-tRNA + 13 EF-Tu.GTP.leuW-tRNA + 91 EF-Tu.GTP.leuZ-tRNA + 169 EF-Tu.GTP.lys1-tRNA + 208 EF-Tu.GTP.met1-tRNA + 234 EF-Tu.GTP.phe1-tRNA + 208 EF-Tu.GTP.pro1-tRNA + 52 EF-Tu.GTP.pro2-tRNA + 39 EF-Tu.GTP.proL-tRNA + 39 EF-Tu.GTP.proM-tRNA + 26 EF-Tu.GTP.ser1-tRNA + 26 EF-Tu.GTP.ser2-tRNA + 91 EF-Tu.GTP.ser3-tRNA + 26 EF-Tu.GTP.serT-tRNA + 78 EF-Tu.GTP.serV-tRNA + 78 EF-Tu.GTP.thr1-tRNA + 39 EF-Tu.GTP.thr2-tRNA + 39 EF-Tu.GTP.thr3-tRNA + 39 EF-Tu.GTP.thrU-tRNA + 39 EF-Tu.GTP.trpT-tRNA + 195 EF-Tu.GTP.tyr1-tRNA + 208 EF-Tu.GTP.val1-tRNA + 78 EF-Tu.GTP.val2-tRNA + 143 EF-Tu.GTP.val3-tRNA + 30615 mg2 + rib_ini_b1297_13 -> rib_70_elo1_b1297_13_cplx. tl_elo_b1297_13_rib1, no gene assigned.
- 6110 H2O + rib_70_elo1_b1297_13_cplx -> 6110 EF-G.GDP + 6110 EF-Tu.GDP + 286 ala1_tRNA + 195 ala2_tRNA + 338 arg1_tRNA + 13 argW_tRNA + 26 argX_tRNA + 351 asn1_tRNA + 377 asp1_tRNA + 104 cysT_tRNA + 13 fmet_tRNA + 247 gln1_tRNA + 52 gln2_tRNA + 559 glu1_tRNA + 312 gly1_tRNA + 52 glyT_tRNA + 52 glyU_tRNA + 12220 H+ + 182 hisR_tRNA + 221 ile1_tRNA + 351 leu1_tRNA + 78 leu2_tRNA + 156 leuU_tRNA + 13 leuW_tRNA + 91 leuZ_tRNA + 169 lys1_tRNA + 208 met1_tRNA + 30615 mg2 + 234 phe1_tRNA + 12220 Phosphate + 208 pro1_tRNA + 52 pro2_tRNA + 39 proL_tRNA + 39 proM_tRNA + rib_70_elo2_b1297_13_cplx + 26 ser1_tRNA + 26 ser2_tRNA + 91 ser3_tRNA + 26 serT_tRNA + 78 serV_tRNA + 78 thr1_tRNA + 39 thr2_tRNA + 39 thr3_tRNA + 39 thrU_tRNA + 39 trpT_tRNA + 195 tyr1_tRNA + 208 val1_tRNA + 78 val2_tRNA + 143 val3_tRNA. tl_elo_b1297_13_rib2, no gene assigned.
- 471 EF-G.GTP + 23 EF-Tu.GTP.ala1-tRNA + 15 EF-Tu.GTP.ala2-tRNA + 26 EF-Tu.GTP.arg1-tRNA + EF-Tu.GTP.argW-tRNA + 2 EF-Tu.GTP.argX-tRNA + 27 EF-Tu.GTP.asn1-tRNA + 29 EF-Tu.GTP.asp1-tRNA + 8 EF-Tu.GTP.cysT-tRNA + 19 EF-Tu.GTP.gln1-tRNA + 4 EF-Tu.GTP.gln2-tRNA + 43 EF-Tu.GTP.glu1-tRNA + 24 EF-Tu.GTP.gly1-tRNA + 4 EF-Tu.GTP.glyT-tRNA + 4 EF-Tu.GTP.glyU-tRNA + 14 EF-Tu.GTP.hisR-tRNA + 17 EF-Tu.GTP.ile1-tRNA + 27 EF-Tu.GTP.leu1-tRNA + 6 EF-Tu.GTP.leu2-tRNA + 12 EF-Tu.GTP.leuU-tRNA + EF-Tu.GTP.leuW-tRNA + 7 EF-Tu.GTP.leuZ-tRNA + 13 EF-Tu.GTP.lys1-tRNA + 16 EF-Tu.GTP.met1-tRNA + 18 EF-Tu.GTP.phe1-tRNA + 16 EF-Tu.GTP.pro1-tRNA + 4 EF-Tu.GTP.pro2-tRNA + 3 EF-Tu.GTP.proL-tRNA + 3 EF-Tu.GTP.proM-tRNA + 2 EF-Tu.GTP.ser1-tRNA + 2 EF-Tu.GTP.ser2-tRNA + 7 EF-Tu.GTP.ser3-tRNA + 2 EF-Tu.GTP.serT-tRNA + 6 EF-Tu.GTP.serV-tRNA + 6 EF-Tu.GTP.thr1-tRNA + 3 EF-Tu.GTP.thr2-tRNA + 3 EF-Tu.GTP.thr3-tRNA + 3 EF-Tu.GTP.thrU-tRNA + 3 EF-Tu.GTP.trpT-tRNA + 15 EF-Tu.GTP.tyr1-tRNA + 16 EF-Tu.GTP.val1-tRNA + 6 EF-Tu.GTP.val2-tRNA + 11 EF-Tu.GTP.val3-tRNA + 2355 mg2 + rib_ini_b1297_1 -> rib_70_elo1_b1297_1_cplx. tl_elo_b1297_1_rib1, no gene assigned.
- 470 H2O + rib_70_elo1_b1297_1_cplx -> 470 EF-G.GDP + 470 EF-Tu.GDP + 22 ala1_tRNA + 15 ala2_tRNA + 26 arg1_tRNA + argW_tRNA + 2 argX_tRNA + 27 asn1_tRNA + 29 asp1_tRNA + 8 cysT_tRNA + fmet_tRNA + 19 gln1_tRNA + 4 gln2_tRNA + 43 glu1_tRNA + 24 gly1_tRNA + 4 glyT_tRNA + 4 glyU_tRNA + 940 H+ + 14 hisR_tRNA + 17 ile1_tRNA + 27 leu1_tRNA + 6 leu2_tRNA + 12 leuU_tRNA + leuW_tRNA + 7 leuZ_tRNA + 13 lys1_tRNA + 16 met1_tRNA + 2355 mg2 + 18 phe1_tRNA + 940 Phosphate + 16 pro1_tRNA + 4 pro2_tRNA + 3 proL_tRNA + 3 proM_tRNA + rib_70_elo2_b1297_1_cplx + 2 ser1_tRNA + 2 ser2_tRNA + 7 ser3_tRNA + 2 serT_tRNA + 6 serV_tRNA + 6 thr1_tRNA + 3 thr2_tRNA + 3 thr3_tRNA + 3 thrU_tRNA + 3 trpT_tRNA + 15 tyr1_tRNA + 16 val1_tRNA + 6 val2_tRNA + 11 val3_tRNA. tl_elo_b1297_1_rib2, no gene assigned.
- 12717 EF-G.GTP + 621 EF-Tu.GTP.ala1-tRNA + 405 EF-Tu.GTP.ala2-tRNA + 702 EF-Tu.GTP.arg1-tRNA + 27 EF-Tu.GTP.argW-tRNA + 54 EF-Tu.GTP.argX-tRNA + 729 EF-Tu.GTP.asn1-tRNA + 783 EF-Tu.GTP.asp1-tRNA + 216 EF-Tu.GTP.cysT-tRNA + 513 EF-Tu.GTP.gln1-tRNA + 108 EF-Tu.GTP.gln2-tRNA + 1161 EF-Tu.GTP.glu1-tRNA + 648 EF-Tu.GTP.gly1-tRNA + 108 EF-Tu.GTP.glyT-tRNA + 108 EF-Tu.GTP.glyU-tRNA + 378 EF-Tu.GTP.hisR-tRNA + 459 EF-Tu.GTP.ile1-tRNA + 729 EF-Tu.GTP.leu1-tRNA + 162 EF-Tu.GTP.leu2-tRNA + 324 EF-Tu.GTP.leuU-tRNA + 27 EF-Tu.GTP.leuW-tRNA + 189 EF-Tu.GTP.leuZ-tRNA + 351 EF-Tu.GTP.lys1-tRNA + 432 EF-Tu.GTP.met1-tRNA + 486 EF-Tu.GTP.phe1-tRNA + 432 EF-Tu.GTP.pro1-tRNA + 108 EF-Tu.GTP.pro2-tRNA + 81 EF-Tu.GTP.proL-tRNA + 81 EF-Tu.GTP.proM-tRNA + 54 EF-Tu.GTP.ser1-tRNA + 54 EF-Tu.GTP.ser2-tRNA + 189 EF-Tu.GTP.ser3-tRNA + 54 EF-Tu.GTP.serT-tRNA + 162 EF-Tu.GTP.serV-tRNA + 162 EF-Tu.GTP.thr1-tRNA + 81 EF-Tu.GTP.thr2-tRNA + 81 EF-Tu.GTP.thr3-tRNA + 81 EF-Tu.GTP.thrU-tRNA + 81 EF-Tu.GTP.trpT-tRNA + 405 EF-Tu.GTP.tyr1-tRNA + 432 EF-Tu.GTP.val1-tRNA + 162 EF-Tu.GTP.val2-tRNA + 297 EF-Tu.GTP.val3-tRNA + 63585 mg2 + rib_ini_b1297_27 -> rib_70_elo1_b1297_27_cplx. tl_elo_b1297_27_rib1, no gene assigned.
- 12690 H2O + rib_70_elo1_b1297_27_cplx -> 12690 EF-G.GDP + 12690 EF-Tu.GDP + 594 ala1_tRNA + 405 ala2_tRNA + 702 arg1_tRNA + 27 argW_tRNA + 54 argX_tRNA + 729 asn1_tRNA + 783 asp1_tRNA + 216 cysT_tRNA + 27 fmet_tRNA + 513 gln1_tRNA + 108 gln2_tRNA + 1161 glu1_tRNA + 648 gly1_tRNA + 108 glyT_tRNA + 108 glyU_tRNA + 25380 H+ + 378 hisR_tRNA + 459 ile1_tRNA + 729 leu1_tRNA + 162 leu2_tRNA + 324 leuU_tRNA + 27 leuW_tRNA + 189 leuZ_tRNA + 351 lys1_tRNA + 432 met1_tRNA + 63585 mg2 + 486 phe1_tRNA + 25380 Phosphate + 432 pro1_tRNA + 108 pro2_tRNA + 81 proL_tRNA + 81 proM_tRNA + rib_70_elo2_b1297_27_cplx + 54 ser1_tRNA + 54 ser2_tRNA + 189 ser3_tRNA + 54 serT_tRNA + 162 serV_tRNA + 162 thr1_tRNA + 81 thr2_tRNA + 81 thr3_tRNA + 81 thrU_tRNA + 81 trpT_tRNA + 405 tyr1_tRNA + 432 val1_tRNA + 162 val2_tRNA + 297 val3_tRNA. tl_elo_b1297_27_rib2, no gene assigned.
- 3542 EF-G.GTP + 238 EF-Tu.GTP.ala1-tRNA + 56 EF-Tu.GTP.ala2-tRNA + 98 EF-Tu.GTP.arg1-tRNA + 42 EF-Tu.GTP.argW-tRNA + 42 EF-Tu.GTP.argX-tRNA + 168 EF-Tu.GTP.asn1-tRNA + 98 EF-Tu.GTP.asp1-tRNA + 70 EF-Tu.GTP.cysT-tRNA + 112 EF-Tu.GTP.gln1-tRNA + 70 EF-Tu.GTP.gln2-tRNA + 336 EF-Tu.GTP.glu1-tRNA + 196 EF-Tu.GTP.gly1-tRNA + 28 EF-Tu.GTP.glyT-tRNA + 42 EF-Tu.GTP.glyU-tRNA + 168 EF-Tu.GTP.hisR-tRNA + 168 EF-Tu.GTP.ile1-tRNA + 42 EF-Tu.GTP.ile2-tRNA + 140 EF-Tu.GTP.leu1-tRNA + 98 EF-Tu.GTP.leu2-tRNA + 126 EF-Tu.GTP.leuU-tRNA + 42 EF-Tu.GTP.leuW-tRNA + 70 EF-Tu.GTP.leuZ-tRNA + 84 EF-Tu.GTP.lys1-tRNA + 42 EF-Tu.GTP.met1-tRNA + 70 EF-Tu.GTP.phe1-tRNA + 112 EF-Tu.GTP.pro1-tRNA + 84 EF-Tu.GTP.pro2-tRNA + 56 EF-Tu.GTP.proL-tRNA + 28 EF-Tu.GTP.proM-tRNA + 28 EF-Tu.GTP.ser2-tRNA + 56 EF-Tu.GTP.ser3-tRNA + 14 EF-Tu.GTP.serT-tRNA + 112 EF-Tu.GTP.serV-tRNA + 42 EF-Tu.GTP.thr1-tRNA + 14 EF-Tu.GTP.thr2-tRNA + 42 EF-Tu.GTP.trpT-tRNA + 70 EF-Tu.GTP.tyr1-tRNA + 98 EF-Tu.GTP.val1-tRNA + 42 EF-Tu.GTP.val2-tRNA + 98 EF-Tu.GTP.val3-tRNA + 17710 mg2 + rib_ini_b1298_14 -> rib_70_elo1_b1298_14_cplx. tl_elo_b1298_14_rib1, no gene assigned.
- 3528 H2O + rib_70_elo1_b1298_14_cplx -> 3528 EF-G.GDP + 3528 EF-Tu.GDP + 238 ala1_tRNA + 56 ala2_tRNA + 98 arg1_tRNA + 42 argW_tRNA + 42 argX_tRNA + 168 asn1_tRNA + 98 asp1_tRNA + 70 cysT_tRNA + 14 fmet_tRNA + 112 gln1_tRNA + 70 gln2_tRNA + 336 glu1_tRNA + 196 gly1_tRNA + 28 glyT_tRNA + 42 glyU_tRNA + 7056 H+ + 168 hisR_tRNA + 168 ile1_tRNA + 42 ile2_tRNA + 140 leu1_tRNA + 98 leu2_tRNA + 112 leuU_tRNA + 42 leuW_tRNA + 70 leuZ_tRNA + 84 lys1_tRNA + 42 met1_tRNA + 17710 mg2 + 70 phe1_tRNA + 7056 Phosphate + 112 pro1_tRNA + 84 pro2_tRNA + 56 proL_tRNA + 28 proM_tRNA + rib_70_elo2_b1298_14_cplx + 28 ser2_tRNA + 56 ser3_tRNA + 14 serT_tRNA + 112 serV_tRNA + 42 thr1_tRNA + 14 thr2_tRNA + 42 trpT_tRNA + 70 tyr1_tRNA + 98 val1_tRNA + 42 val2_tRNA + 98 val3_tRNA. tl_elo_b1298_14_rib2, no gene assigned.
- 253 EF-G.GTP + 17 EF-Tu.GTP.ala1-tRNA + 4 EF-Tu.GTP.ala2-tRNA + 7 EF-Tu.GTP.arg1-tRNA + 3 EF-Tu.GTP.argW-tRNA + 3 EF-Tu.GTP.argX-tRNA + 12 EF-Tu.GTP.asn1-tRNA + 7 EF-Tu.GTP.asp1-tRNA + 5 EF-Tu.GTP.cysT-tRNA + 8 EF-Tu.GTP.gln1-tRNA + 5 EF-Tu.GTP.gln2-tRNA + 24 EF-Tu.GTP.glu1-tRNA + 14 EF-Tu.GTP.gly1-tRNA + 2 EF-Tu.GTP.glyT-tRNA + 3 EF-Tu.GTP.glyU-tRNA + 12 EF-Tu.GTP.hisR-tRNA + 12 EF-Tu.GTP.ile1-tRNA + 3 EF-Tu.GTP.ile2-tRNA + 10 EF-Tu.GTP.leu1-tRNA + 7 EF-Tu.GTP.leu2-tRNA + 9 EF-Tu.GTP.leuU-tRNA + 3 EF-Tu.GTP.leuW-tRNA + 5 EF-Tu.GTP.leuZ-tRNA + 6 EF-Tu.GTP.lys1-tRNA + 3 EF-Tu.GTP.met1-tRNA + 5 EF-Tu.GTP.phe1-tRNA + 8 EF-Tu.GTP.pro1-tRNA + 6 EF-Tu.GTP.pro2-tRNA + 4 EF-Tu.GTP.proL-tRNA + 2 EF-Tu.GTP.proM-tRNA + 2 EF-Tu.GTP.ser2-tRNA + 4 EF-Tu.GTP.ser3-tRNA + EF-Tu.GTP.serT-tRNA + 8 EF-Tu.GTP.serV-tRNA + 3 EF-Tu.GTP.thr1-tRNA + EF-Tu.GTP.thr2-tRNA + 3 EF-Tu.GTP.trpT-tRNA + 5 EF-Tu.GTP.tyr1-tRNA + 7 EF-Tu.GTP.val1-tRNA + 3 EF-Tu.GTP.val2-tRNA + 7 EF-Tu.GTP.val3-tRNA + 1265 mg2 + rib_ini_b1298_1 -> rib_70_elo1_b1298_1_cplx. tl_elo_b1298_1_rib1, no gene assigned.
- 252 H2O + rib_70_elo1_b1298_1_cplx -> 252 EF-G.GDP + 252 EF-Tu.GDP + 17 ala1_tRNA + 4 ala2_tRNA + 7 arg1_tRNA + 3 argW_tRNA + 3 argX_tRNA + 12 asn1_tRNA + 7 asp1_tRNA + 5 cysT_tRNA + fmet_tRNA + 8 gln1_tRNA + 5 gln2_tRNA + 24 glu1_tRNA + 14 gly1_tRNA + 2 glyT_tRNA + 3 glyU_tRNA + 504 H+ + 12 hisR_tRNA + 12 ile1_tRNA + 3 ile2_tRNA + 10 leu1_tRNA + 7 leu2_tRNA + 8 leuU_tRNA + 3 leuW_tRNA + 5 leuZ_tRNA + 6 lys1_tRNA + 3 met1_tRNA + 1265 mg2 + 5 phe1_tRNA + 504 Phosphate + 8 pro1_tRNA + 6 pro2_tRNA + 4 proL_tRNA + 2 proM_tRNA + rib_70_elo2_b1298_1_cplx + 2 ser2_tRNA + 4 ser3_tRNA + serT_tRNA + 8 serV_tRNA + 3 thr1_tRNA + thr2_tRNA + 3 trpT_tRNA + 5 tyr1_tRNA + 7 val1_tRNA + 3 val2_tRNA + 7 val3_tRNA. tl_elo_b1298_1_rib2, no gene assigned.
- 1771 EF-G.GTP + 119 EF-Tu.GTP.ala1-tRNA + 28 EF-Tu.GTP.ala2-tRNA + 49 EF-Tu.GTP.arg1-tRNA + 21 EF-Tu.GTP.argW-tRNA + 21 EF-Tu.GTP.argX-tRNA + 84 EF-Tu.GTP.asn1-tRNA + 49 EF-Tu.GTP.asp1-tRNA + 35 EF-Tu.GTP.cysT-tRNA + 56 EF-Tu.GTP.gln1-tRNA + 35 EF-Tu.GTP.gln2-tRNA + 168 EF-Tu.GTP.glu1-tRNA + 98 EF-Tu.GTP.gly1-tRNA + 14 EF-Tu.GTP.glyT-tRNA + 21 EF-Tu.GTP.glyU-tRNA + 84 EF-Tu.GTP.hisR-tRNA + 84 EF-Tu.GTP.ile1-tRNA + 21 EF-Tu.GTP.ile2-tRNA + 70 EF-Tu.GTP.leu1-tRNA + 49 EF-Tu.GTP.leu2-tRNA + 63 EF-Tu.GTP.leuU-tRNA + 21 EF-Tu.GTP.leuW-tRNA + 35 EF-Tu.GTP.leuZ-tRNA + 42 EF-Tu.GTP.lys1-tRNA + 21 EF-Tu.GTP.met1-tRNA + 35 EF-Tu.GTP.phe1-tRNA + 56 EF-Tu.GTP.pro1-tRNA + 42 EF-Tu.GTP.pro2-tRNA + 28 EF-Tu.GTP.proL-tRNA + 14 EF-Tu.GTP.proM-tRNA + 14 EF-Tu.GTP.ser2-tRNA + 28 EF-Tu.GTP.ser3-tRNA + 7 EF-Tu.GTP.serT-tRNA + 56 EF-Tu.GTP.serV-tRNA + 21 EF-Tu.GTP.thr1-tRNA + 7 EF-Tu.GTP.thr2-tRNA + 21 EF-Tu.GTP.trpT-tRNA + 35 EF-Tu.GTP.tyr1-tRNA + 49 EF-Tu.GTP.val1-tRNA + 21 EF-Tu.GTP.val2-tRNA + 49 EF-Tu.GTP.val3-tRNA + 8855 mg2 + rib_ini_b1298_7 -> rib_70_elo1_b1298_7_cplx. tl_elo_b1298_7_rib1, no gene assigned.
- 1764 H2O + rib_70_elo1_b1298_7_cplx -> 1764 EF-G.GDP + 1764 EF-Tu.GDP + 119 ala1_tRNA + 28 ala2_tRNA + 49 arg1_tRNA + 21 argW_tRNA + 21 argX_tRNA + 84 asn1_tRNA + 49 asp1_tRNA + 35 cysT_tRNA + 7 fmet_tRNA + 56 gln1_tRNA + 35 gln2_tRNA + 168 glu1_tRNA + 98 gly1_tRNA + 14 glyT_tRNA + 21 glyU_tRNA + 3528 H+ + 84 hisR_tRNA + 84 ile1_tRNA + 21 ile2_tRNA + 70 leu1_tRNA + 49 leu2_tRNA + 56 leuU_tRNA + 21 leuW_tRNA + 35 leuZ_tRNA + 42 lys1_tRNA + 21 met1_tRNA + 8855 mg2 + 35 phe1_tRNA + 3528 Phosphate + 56 pro1_tRNA + 42 pro2_tRNA + 28 proL_tRNA + 14 proM_tRNA + rib_70_elo2_b1298_7_cplx + 14 ser2_tRNA + 28 ser3_tRNA + 7 serT_tRNA + 56 serV_tRNA + 21 thr1_tRNA + 7 thr2_tRNA + 21 trpT_tRNA + 35 tyr1_tRNA + 49 val1_tRNA + 21 val2_tRNA + 49 val3_tRNA. tl_elo_b1298_7_rib2, no gene assigned.
- 1840 EF-G.GTP + 50 EF-Tu.GTP.ala1-tRNA + 50 EF-Tu.GTP.ala2-tRNA + 60 EF-Tu.GTP.arg1-tRNA + 10 EF-Tu.GTP.argU-tRNA + 70 EF-Tu.GTP.asn1-tRNA + 60 EF-Tu.GTP.asp1-tRNA + 10 EF-Tu.GTP.cysT-tRNA + 90 EF-Tu.GTP.gln1-tRNA + 40 EF-Tu.GTP.gln2-tRNA + 150 EF-Tu.GTP.glu1-tRNA + 110 EF-Tu.GTP.gly1-tRNA + 20 EF-Tu.GTP.glyT-tRNA + 40 EF-Tu.GTP.glyU-tRNA + 60 EF-Tu.GTP.hisR-tRNA + 140 EF-Tu.GTP.ile1-tRNA + 20 EF-Tu.GTP.ile2-tRNA + 100 EF-Tu.GTP.leu1-tRNA + 10 EF-Tu.GTP.leu2-tRNA + 40 EF-Tu.GTP.leuU-tRNA + 10 EF-Tu.GTP.leuZ-tRNA + 70 EF-Tu.GTP.lys1-tRNA + 30 EF-Tu.GTP.met1-tRNA + 50 EF-Tu.GTP.phe1-tRNA + 50 EF-Tu.GTP.pro1-tRNA + 20 EF-Tu.GTP.pro2-tRNA + 10 EF-Tu.GTP.proL-tRNA + 10 EF-Tu.GTP.proM-tRNA + 20 EF-Tu.GTP.ser1-tRNA + 30 EF-Tu.GTP.ser3-tRNA + 30 EF-Tu.GTP.serT-tRNA + 100 EF-Tu.GTP.serV-tRNA + 30 EF-Tu.GTP.thr1-tRNA + 30 EF-Tu.GTP.thr2-tRNA + 80 EF-Tu.GTP.thr3-tRNA + 10 EF-Tu.GTP.thrU-tRNA + 40 EF-Tu.GTP.tyr1-tRNA + 30 EF-Tu.GTP.val1-tRNA + 40 EF-Tu.GTP.val2-tRNA + 20 EF-Tu.GTP.val3-tRNA + 9200 mg2 + rib_ini_b1299_10 -> rib_70_elo1_b1299_10_cplx. tl_elo_b1299_10_rib1, no gene assigned.
- 1830 H2O + rib_70_elo1_b1299_10_cplx -> 1830 EF-G.GDP + 1830 EF-Tu.GDP + 50 ala1_tRNA + 50 ala2_tRNA + 60 arg1_tRNA + 10 argU_tRNA + 70 asn1_tRNA + 60 asp1_tRNA + 10 cysT_tRNA + 10 fmet_tRNA + 90 gln1_tRNA + 40 gln2_tRNA + 150 glu1_tRNA + 110 gly1_tRNA + 20 glyT_tRNA + 40 glyU_tRNA + 3660 H+ + 60 hisR_tRNA + 140 ile1_tRNA + 20 ile2_tRNA + 100 leu1_tRNA + 10 leu2_tRNA + 40 leuU_tRNA + 10 leuZ_tRNA + 70 lys1_tRNA + 30 met1_tRNA + 9200 mg2 + 40 phe1_tRNA + 3660 Phosphate + 50 pro1_tRNA + 20 pro2_tRNA + 10 proL_tRNA + 10 proM_tRNA + rib_70_elo2_b1299_10_cplx + 20 ser1_tRNA + 30 ser3_tRNA + 30 serT_tRNA + 100 serV_tRNA + 30 thr1_tRNA + 30 thr2_tRNA + 80 thr3_tRNA + 10 thrU_tRNA + 40 tyr1_tRNA + 30 val1_tRNA + 40 val2_tRNA + 20 val3_tRNA. tl_elo_b1299_10_rib2, no gene assigned.
- 184 EF-G.GTP + 5 EF-Tu.GTP.ala1-tRNA + 5 EF-Tu.GTP.ala2-tRNA + 6 EF-Tu.GTP.arg1-tRNA + EF-Tu.GTP.argU-tRNA + 7 EF-Tu.GTP.asn1-tRNA + 6 EF-Tu.GTP.asp1-tRNA + EF-Tu.GTP.cysT-tRNA + 9 EF-Tu.GTP.gln1-tRNA + 4 EF-Tu.GTP.gln2-tRNA + 15 EF-Tu.GTP.glu1-tRNA + 11 EF-Tu.GTP.gly1-tRNA + 2 EF-Tu.GTP.glyT-tRNA + 4 EF-Tu.GTP.glyU-tRNA + 6 EF-Tu.GTP.hisR-tRNA + 14 EF-Tu.GTP.ile1-tRNA + 2 EF-Tu.GTP.ile2-tRNA + 10 EF-Tu.GTP.leu1-tRNA + EF-Tu.GTP.leu2-tRNA + 4 EF-Tu.GTP.leuU-tRNA + EF-Tu.GTP.leuZ-tRNA + 7 EF-Tu.GTP.lys1-tRNA + 3 EF-Tu.GTP.met1-tRNA + 5 EF-Tu.GTP.phe1-tRNA + 5 EF-Tu.GTP.pro1-tRNA + 2 EF-Tu.GTP.pro2-tRNA + EF-Tu.GTP.proL-tRNA + EF-Tu.GTP.proM-tRNA + 2 EF-Tu.GTP.ser1-tRNA + 3 EF-Tu.GTP.ser3-tRNA + 3 EF-Tu.GTP.serT-tRNA + 10 EF-Tu.GTP.serV-tRNA + 3 EF-Tu.GTP.thr1-tRNA + 3 EF-Tu.GTP.thr2-tRNA + 8 EF-Tu.GTP.thr3-tRNA + EF-Tu.GTP.thrU-tRNA + 4 EF-Tu.GTP.tyr1-tRNA + 3 EF-Tu.GTP.val1-tRNA + 4 EF-Tu.GTP.val2-tRNA + 2 EF-Tu.GTP.val3-tRNA + 920 mg2 + rib_ini_b1299_1 -> rib_70_elo1_b1299_1_cplx. tl_elo_b1299_1_rib1, no gene assigned.
- 183 H2O + rib_70_elo1_b1299_1_cplx -> 183 EF-G.GDP + 183 EF-Tu.GDP + 5 ala1_tRNA + 5 ala2_tRNA + 6 arg1_tRNA + argU_tRNA + 7 asn1_tRNA + 6 asp1_tRNA + cysT_tRNA + fmet_tRNA + 9 gln1_tRNA + 4 gln2_tRNA + 15 glu1_tRNA + 11 gly1_tRNA + 2 glyT_tRNA + 4 glyU_tRNA + 366 H+ + 6 hisR_tRNA + 14 ile1_tRNA + 2 ile2_tRNA + 10 leu1_tRNA + leu2_tRNA + 4 leuU_tRNA + leuZ_tRNA + 7 lys1_tRNA + 3 met1_tRNA + 920 mg2 + 4 phe1_tRNA + 366 Phosphate + 5 pro1_tRNA + 2 pro2_tRNA + proL_tRNA + proM_tRNA + rib_70_elo2_b1299_1_cplx + 2 ser1_tRNA + 3 ser3_tRNA + 3 serT_tRNA + 10 serV_tRNA + 3 thr1_tRNA + 3 thr2_tRNA + 8 thr3_tRNA + thrU_tRNA + 4 tyr1_tRNA + 3 val1_tRNA + 4 val2_tRNA + 2 val3_tRNA. tl_elo_b1299_1_rib2, no gene assigned.
- 920 EF-G.GTP + 25 EF-Tu.GTP.ala1-tRNA + 25 EF-Tu.GTP.ala2-tRNA + 30 EF-Tu.GTP.arg1-tRNA + 5 EF-Tu.GTP.argU-tRNA + 35 EF-Tu.GTP.asn1-tRNA + 30 EF-Tu.GTP.asp1-tRNA + 5 EF-Tu.GTP.cysT-tRNA + 45 EF-Tu.GTP.gln1-tRNA + 20 EF-Tu.GTP.gln2-tRNA + 75 EF-Tu.GTP.glu1-tRNA + 55 EF-Tu.GTP.gly1-tRNA + 10 EF-Tu.GTP.glyT-tRNA + 20 EF-Tu.GTP.glyU-tRNA + 30 EF-Tu.GTP.hisR-tRNA + 70 EF-Tu.GTP.ile1-tRNA + 10 EF-Tu.GTP.ile2-tRNA + 50 EF-Tu.GTP.leu1-tRNA + 5 EF-Tu.GTP.leu2-tRNA + 20 EF-Tu.GTP.leuU-tRNA + 5 EF-Tu.GTP.leuZ-tRNA + 35 EF-Tu.GTP.lys1-tRNA + 15 EF-Tu.GTP.met1-tRNA + 25 EF-Tu.GTP.phe1-tRNA + 25 EF-Tu.GTP.pro1-tRNA + 10 EF-Tu.GTP.pro2-tRNA + 5 EF-Tu.GTP.proL-tRNA + 5 EF-Tu.GTP.proM-tRNA + 10 EF-Tu.GTP.ser1-tRNA + 15 EF-Tu.GTP.ser3-tRNA + 15 EF-Tu.GTP.serT-tRNA + 50 EF-Tu.GTP.serV-tRNA + 15 EF-Tu.GTP.thr1-tRNA + 15 EF-Tu.GTP.thr2-tRNA + 40 EF-Tu.GTP.thr3-tRNA + 5 EF-Tu.GTP.thrU-tRNA + 20 EF-Tu.GTP.tyr1-tRNA + 15 EF-Tu.GTP.val1-tRNA + 20 EF-Tu.GTP.val2-tRNA + 10 EF-Tu.GTP.val3-tRNA + 4600 mg2 + rib_ini_b1299_5 -> rib_70_elo1_b1299_5_cplx. tl_elo_b1299_5_rib1, no gene assigned.
- 915 H2O + rib_70_elo1_b1299_5_cplx -> 915 EF-G.GDP + 915 EF-Tu.GDP + 25 ala1_tRNA + 25 ala2_tRNA + 30 arg1_tRNA + 5 argU_tRNA + 35 asn1_tRNA + 30 asp1_tRNA + 5 cysT_tRNA + 5 fmet_tRNA + 45 gln1_tRNA + 20 gln2_tRNA + 75 glu1_tRNA + 55 gly1_tRNA + 10 glyT_tRNA + 20 glyU_tRNA + 1830 H+ + 30 hisR_tRNA + 70 ile1_tRNA + 10 ile2_tRNA + 50 leu1_tRNA + 5 leu2_tRNA + 20 leuU_tRNA + 5 leuZ_tRNA + 35 lys1_tRNA + 15 met1_tRNA + 4600 mg2 + 20 phe1_tRNA + 1830 Phosphate + 25 pro1_tRNA + 10 pro2_tRNA + 5 proL_tRNA + 5 proM_tRNA + rib_70_elo2_b1299_5_cplx + 10 ser1_tRNA + 15 ser3_tRNA + 15 serT_tRNA + 50 serV_tRNA + 15 thr1_tRNA + 15 thr2_tRNA + 40 thr3_tRNA + 5 thrU_tRNA + 20 tyr1_tRNA + 15 val1_tRNA + 20 val2_tRNA + 10 val3_tRNA. tl_elo_b1299_5_rib2, no gene assigned.
- 6916 EF-G.GTP + 574 EF-Tu.GTP.ala1-tRNA + 364 EF-Tu.GTP.ala2-tRNA + 350 EF-Tu.GTP.arg1-tRNA + 14 EF-Tu.GTP.argX-tRNA + 280 EF-Tu.GTP.asn1-tRNA + 406 EF-Tu.GTP.asp1-tRNA + 56 EF-Tu.GTP.cysT-tRNA + 196 EF-Tu.GTP.gln1-tRNA + 42 EF-Tu.GTP.gln2-tRNA + 420 EF-Tu.GTP.glu1-tRNA + 448 EF-Tu.GTP.gly1-tRNA + 42 EF-Tu.GTP.glyT-tRNA + 70 EF-Tu.GTP.glyU-tRNA + 168 EF-Tu.GTP.hisR-tRNA + 350 EF-Tu.GTP.ile1-tRNA + 14 EF-Tu.GTP.ile2-tRNA + 364 EF-Tu.GTP.leu1-tRNA + 98 EF-Tu.GTP.leu2-tRNA + 168 EF-Tu.GTP.leuU-tRNA + 28 EF-Tu.GTP.leuW-tRNA + 98 EF-Tu.GTP.leuZ-tRNA + 322 EF-Tu.GTP.lys1-tRNA + 98 EF-Tu.GTP.met1-tRNA + 238 EF-Tu.GTP.phe1-tRNA + 238 EF-Tu.GTP.pro1-tRNA + 28 EF-Tu.GTP.proL-tRNA + 14 EF-Tu.GTP.proM-tRNA + 56 EF-Tu.GTP.ser1-tRNA + 42 EF-Tu.GTP.ser2-tRNA + 28 EF-Tu.GTP.ser3-tRNA + 56 EF-Tu.GTP.serT-tRNA + 266 EF-Tu.GTP.serV-tRNA + 224 EF-Tu.GTP.thr1-tRNA + 56 EF-Tu.GTP.thr2-tRNA + 56 EF-Tu.GTP.thr3-tRNA + 14 EF-Tu.GTP.thrU-tRNA + 126 EF-Tu.GTP.trpT-tRNA + 112 EF-Tu.GTP.tyr1-tRNA + 252 EF-Tu.GTP.val1-tRNA + 112 EF-Tu.GTP.val2-tRNA + 28 EF-Tu.GTP.val3-tRNA + 34580 mg2 + rib_ini_b1300_14 -> rib_70_elo1_b1300_14_cplx. tl_elo_b1300_14_rib1, no gene assigned.
- 6902 H2O + rib_70_elo1_b1300_14_cplx -> 6902 EF-G.GDP + 6902 EF-Tu.GDP + 574 ala1_tRNA + 350 ala2_tRNA + 350 arg1_tRNA + 14 argX_tRNA + 280 asn1_tRNA + 406 asp1_tRNA + 56 cysT_tRNA + 14 fmet_tRNA + 196 gln1_tRNA + 42 gln2_tRNA + 420 glu1_tRNA + 448 gly1_tRNA + 42 glyT_tRNA + 70 glyU_tRNA + 13804 H+ + 168 hisR_tRNA + 350 ile1_tRNA + 14 ile2_tRNA + 364 leu1_tRNA + 98 leu2_tRNA + 168 leuU_tRNA + 28 leuW_tRNA + 98 leuZ_tRNA + 322 lys1_tRNA + 98 met1_tRNA + 34580 mg2 + 238 phe1_tRNA + 13804 Phosphate + 238 pro1_tRNA + 28 proL_tRNA + 14 proM_tRNA + rib_70_elo2_b1300_14_cplx + 56 ser1_tRNA + 42 ser2_tRNA + 28 ser3_tRNA + 56 serT_tRNA + 266 serV_tRNA + 224 thr1_tRNA + 56 thr2_tRNA + 56 thr3_tRNA + 14 thrU_tRNA + 126 trpT_tRNA + 112 tyr1_tRNA + 252 val1_tRNA + 112 val2_tRNA + 28 val3_tRNA. tl_elo_b1300_14_rib2, no gene assigned.
- 494 EF-G.GTP + 41 EF-Tu.GTP.ala1-tRNA + 26 EF-Tu.GTP.ala2-tRNA + 25 EF-Tu.GTP.arg1-tRNA + EF-Tu.GTP.argX-tRNA + 20 EF-Tu.GTP.asn1-tRNA + 29 EF-Tu.GTP.asp1-tRNA + 4 EF-Tu.GTP.cysT-tRNA + 14 EF-Tu.GTP.gln1-tRNA + 3 EF-Tu.GTP.gln2-tRNA + 30 EF-Tu.GTP.glu1-tRNA + 32 EF-Tu.GTP.gly1-tRNA + 3 EF-Tu.GTP.glyT-tRNA + 5 EF-Tu.GTP.glyU-tRNA + 12 EF-Tu.GTP.hisR-tRNA + 25 EF-Tu.GTP.ile1-tRNA + EF-Tu.GTP.ile2-tRNA + 26 EF-Tu.GTP.leu1-tRNA + 7 EF-Tu.GTP.leu2-tRNA + 12 EF-Tu.GTP.leuU-tRNA + 2 EF-Tu.GTP.leuW-tRNA + 7 EF-Tu.GTP.leuZ-tRNA + 23 EF-Tu.GTP.lys1-tRNA + 7 EF-Tu.GTP.met1-tRNA + 17 EF-Tu.GTP.phe1-tRNA + 17 EF-Tu.GTP.pro1-tRNA + 2 EF-Tu.GTP.proL-tRNA + EF-Tu.GTP.proM-tRNA + 4 EF-Tu.GTP.ser1-tRNA + 3 EF-Tu.GTP.ser2-tRNA + 2 EF-Tu.GTP.ser3-tRNA + 4 EF-Tu.GTP.serT-tRNA + 19 EF-Tu.GTP.serV-tRNA + 16 EF-Tu.GTP.thr1-tRNA + 4 EF-Tu.GTP.thr2-tRNA + 4 EF-Tu.GTP.thr3-tRNA + EF-Tu.GTP.thrU-tRNA + 9 EF-Tu.GTP.trpT-tRNA + 8 EF-Tu.GTP.tyr1-tRNA + 18 EF-Tu.GTP.val1-tRNA + 8 EF-Tu.GTP.val2-tRNA + 2 EF-Tu.GTP.val3-tRNA + 2470 mg2 + rib_ini_b1300_1 -> rib_70_elo1_b1300_1_cplx. tl_elo_b1300_1_rib1, no gene assigned.
- 493 H2O + rib_70_elo1_b1300_1_cplx -> 493 EF-G.GDP + 493 EF-Tu.GDP + 41 ala1_tRNA + 25 ala2_tRNA + 25 arg1_tRNA + argX_tRNA + 20 asn1_tRNA + 29 asp1_tRNA + 4 cysT_tRNA + fmet_tRNA + 14 gln1_tRNA + 3 gln2_tRNA + 30 glu1_tRNA + 32 gly1_tRNA + 3 glyT_tRNA + 5 glyU_tRNA + 986 H+ + 12 hisR_tRNA + 25 ile1_tRNA + ile2_tRNA + 26 leu1_tRNA + 7 leu2_tRNA + 12 leuU_tRNA + 2 leuW_tRNA + 7 leuZ_tRNA + 23 lys1_tRNA + 7 met1_tRNA + 2470 mg2 + 17 phe1_tRNA + 986 Phosphate + 17 pro1_tRNA + 2 proL_tRNA + proM_tRNA + rib_70_elo2_b1300_1_cplx + 4 ser1_tRNA + 3 ser2_tRNA + 2 ser3_tRNA + 4 serT_tRNA + 19 serV_tRNA + 16 thr1_tRNA + 4 thr2_tRNA + 4 thr3_tRNA + thrU_tRNA + 9 trpT_tRNA + 8 tyr1_tRNA + 18 val1_tRNA + 8 val2_tRNA + 2 val3_tRNA. tl_elo_b1300_1_rib2, no gene assigned.
- 14326 EF-G.GTP + 1189 EF-Tu.GTP.ala1-tRNA + 754 EF-Tu.GTP.ala2-tRNA + 725 EF-Tu.GTP.arg1-tRNA + 29 EF-Tu.GTP.argX-tRNA + 580 EF-Tu.GTP.asn1-tRNA + 841 EF-Tu.GTP.asp1-tRNA + 116 EF-Tu.GTP.cysT-tRNA + 406 EF-Tu.GTP.gln1-tRNA + 87 EF-Tu.GTP.gln2-tRNA + 870 EF-Tu.GTP.glu1-tRNA + 928 EF-Tu.GTP.gly1-tRNA + 87 EF-Tu.GTP.glyT-tRNA + 145 EF-Tu.GTP.glyU-tRNA + 348 EF-Tu.GTP.hisR-tRNA + 725 EF-Tu.GTP.ile1-tRNA + 29 EF-Tu.GTP.ile2-tRNA + 754 EF-Tu.GTP.leu1-tRNA + 203 EF-Tu.GTP.leu2-tRNA + 348 EF-Tu.GTP.leuU-tRNA + 58 EF-Tu.GTP.leuW-tRNA + 203 EF-Tu.GTP.leuZ-tRNA + 667 EF-Tu.GTP.lys1-tRNA + 203 EF-Tu.GTP.met1-tRNA + 493 EF-Tu.GTP.phe1-tRNA + 493 EF-Tu.GTP.pro1-tRNA + 58 EF-Tu.GTP.proL-tRNA + 29 EF-Tu.GTP.proM-tRNA + 116 EF-Tu.GTP.ser1-tRNA + 87 EF-Tu.GTP.ser2-tRNA + 58 EF-Tu.GTP.ser3-tRNA + 116 EF-Tu.GTP.serT-tRNA + 551 EF-Tu.GTP.serV-tRNA + 464 EF-Tu.GTP.thr1-tRNA + 116 EF-Tu.GTP.thr2-tRNA + 116 EF-Tu.GTP.thr3-tRNA + 29 EF-Tu.GTP.thrU-tRNA + 261 EF-Tu.GTP.trpT-tRNA + 232 EF-Tu.GTP.tyr1-tRNA + 522 EF-Tu.GTP.val1-tRNA + 232 EF-Tu.GTP.val2-tRNA + 58 EF-Tu.GTP.val3-tRNA + 71630 mg2 + rib_ini_b1300_29 -> rib_70_elo1_b1300_29_cplx. tl_elo_b1300_29_rib1, no gene assigned.
- 14297 H2O + rib_70_elo1_b1300_29_cplx -> 14297 EF-G.GDP + 14297 EF-Tu.GDP + 1189 ala1_tRNA + 725 ala2_tRNA + 725 arg1_tRNA + 29 argX_tRNA + 580 asn1_tRNA + 841 asp1_tRNA + 116 cysT_tRNA + 29 fmet_tRNA + 406 gln1_tRNA + 87 gln2_tRNA + 870 glu1_tRNA + 928 gly1_tRNA + 87 glyT_tRNA + 145 glyU_tRNA + 28594 H+ + 348 hisR_tRNA + 725 ile1_tRNA + 29 ile2_tRNA + 754 leu1_tRNA + 203 leu2_tRNA + 348 leuU_tRNA + 58 leuW_tRNA + 203 leuZ_tRNA + 667 lys1_tRNA + 203 met1_tRNA + 71630 mg2 + 493 phe1_tRNA + 28594 Phosphate + 493 pro1_tRNA + 58 proL_tRNA + 29 proM_tRNA + rib_70_elo2_b1300_29_cplx + 116 ser1_tRNA + 87 ser2_tRNA + 58 ser3_tRNA + 116 serT_tRNA + 551 serV_tRNA + 464 thr1_tRNA + 116 thr2_tRNA + 116 thr3_tRNA + 29 thrU_tRNA + 261 trpT_tRNA + 232 tyr1_tRNA + 522 val1_tRNA + 232 val2_tRNA + 58 val3_tRNA. tl_elo_b1300_29_rib2, no gene assigned.
- 5100 EF-G.GTP + 192 EF-Tu.GTP.ala1-tRNA + 252 EF-Tu.GTP.ala2-tRNA + 372 EF-Tu.GTP.arg1-tRNA + 12 EF-Tu.GTP.argX-tRNA + 204 EF-Tu.GTP.asn1-tRNA + 312 EF-Tu.GTP.asp1-tRNA + 84 EF-Tu.GTP.cysT-tRNA + 144 EF-Tu.GTP.gln1-tRNA + 288 EF-Tu.GTP.glu1-tRNA + 420 EF-Tu.GTP.gly1-tRNA + 24 EF-Tu.GTP.glyT-tRNA + 72 EF-Tu.GTP.glyU-tRNA + 108 EF-Tu.GTP.hisR-tRNA + 228 EF-Tu.GTP.ile1-tRNA + 324 EF-Tu.GTP.leu1-tRNA + 24 EF-Tu.GTP.leu2-tRNA + 156 EF-Tu.GTP.leuU-tRNA + 24 EF-Tu.GTP.leuW-tRNA + 12 EF-Tu.GTP.leuZ-tRNA + 180 EF-Tu.GTP.lys1-tRNA + 108 EF-Tu.GTP.met1-tRNA + 144 EF-Tu.GTP.phe1-tRNA + 132 EF-Tu.GTP.pro1-tRNA + 24 EF-Tu.GTP.proL-tRNA + 24 EF-Tu.GTP.proM-tRNA + 36 EF-Tu.GTP.ser1-tRNA + 12 EF-Tu.GTP.ser2-tRNA + 36 EF-Tu.GTP.ser3-tRNA + 24 EF-Tu.GTP.serT-tRNA + 144 EF-Tu.GTP.serV-tRNA + 180 EF-Tu.GTP.thr1-tRNA + 24 EF-Tu.GTP.thr2-tRNA + 84 EF-Tu.GTP.thr3-tRNA + 12 EF-Tu.GTP.thrU-tRNA + 24 EF-Tu.GTP.trpT-tRNA + 312 EF-Tu.GTP.tyr1-tRNA + 252 EF-Tu.GTP.val1-tRNA + 24 EF-Tu.GTP.val2-tRNA + 72 EF-Tu.GTP.val3-tRNA + 25500 mg2 + rib_ini_b1301_12 -> rib_70_elo1_b1301_12_cplx. tl_elo_b1301_12_rib1, no gene assigned.
- 5088 H2O + rib_70_elo1_b1301_12_cplx -> 5088 EF-G.GDP + 5088 EF-Tu.GDP + 192 ala1_tRNA + 252 ala2_tRNA + 372 arg1_tRNA + 12 argX_tRNA + 204 asn1_tRNA + 312 asp1_tRNA + 84 cysT_tRNA + 12 fmet_tRNA + 144 gln1_tRNA + 288 glu1_tRNA + 420 gly1_tRNA + 24 glyT_tRNA + 72 glyU_tRNA + 10176 H+ + 108 hisR_tRNA + 228 ile1_tRNA + 324 leu1_tRNA + 24 leu2_tRNA + 156 leuU_tRNA + 24 leuW_tRNA + 12 leuZ_tRNA + 180 lys1_tRNA + 108 met1_tRNA + 25500 mg2 + 144 phe1_tRNA + 10176 Phosphate + 132 pro1_tRNA + 24 proL_tRNA + 24 proM_tRNA + rib_70_elo2_b1301_12_cplx + 36 ser1_tRNA + 12 ser2_tRNA + 36 ser3_tRNA + 24 serT_tRNA + 144 serV_tRNA + 180 thr1_tRNA + 24 thr2_tRNA + 84 thr3_tRNA + 12 thrU_tRNA + 24 trpT_tRNA + 312 tyr1_tRNA + 252 val1_tRNA + 24 val2_tRNA + 60 val3_tRNA. tl_elo_b1301_12_rib2, no gene assigned.
- 425 EF-G.GTP + 16 EF-Tu.GTP.ala1-tRNA + 21 EF-Tu.GTP.ala2-tRNA + 31 EF-Tu.GTP.arg1-tRNA + EF-Tu.GTP.argX-tRNA + 17 EF-Tu.GTP.asn1-tRNA + 26 EF-Tu.GTP.asp1-tRNA + 7 EF-Tu.GTP.cysT-tRNA + 12 EF-Tu.GTP.gln1-tRNA + 24 EF-Tu.GTP.glu1-tRNA + 35 EF-Tu.GTP.gly1-tRNA + 2 EF-Tu.GTP.glyT-tRNA + 6 EF-Tu.GTP.glyU-tRNA + 9 EF-Tu.GTP.hisR-tRNA + 19 EF-Tu.GTP.ile1-tRNA + 27 EF-Tu.GTP.leu1-tRNA + 2 EF-Tu.GTP.leu2-tRNA + 13 EF-Tu.GTP.leuU-tRNA + 2 EF-Tu.GTP.leuW-tRNA + EF-Tu.GTP.leuZ-tRNA + 15 EF-Tu.GTP.lys1-tRNA + 9 EF-Tu.GTP.met1-tRNA + 12 EF-Tu.GTP.phe1-tRNA + 11 EF-Tu.GTP.pro1-tRNA + 2 EF-Tu.GTP.proL-tRNA + 2 EF-Tu.GTP.proM-tRNA + 3 EF-Tu.GTP.ser1-tRNA + EF-Tu.GTP.ser2-tRNA + 3 EF-Tu.GTP.ser3-tRNA + 2 EF-Tu.GTP.serT-tRNA + 12 EF-Tu.GTP.serV-tRNA + 15 EF-Tu.GTP.thr1-tRNA + 2 EF-Tu.GTP.thr2-tRNA + 7 EF-Tu.GTP.thr3-tRNA + EF-Tu.GTP.thrU-tRNA + 2 EF-Tu.GTP.trpT-tRNA + 26 EF-Tu.GTP.tyr1-tRNA + 21 EF-Tu.GTP.val1-tRNA + 2 EF-Tu.GTP.val2-tRNA + 6 EF-Tu.GTP.val3-tRNA + 2125 mg2 + rib_ini_b1301_1 -> rib_70_elo1_b1301_1_cplx. tl_elo_b1301_1_rib1, no gene assigned.
- 424 H2O + rib_70_elo1_b1301_1_cplx -> 424 EF-G.GDP + 424 EF-Tu.GDP + 16 ala1_tRNA + 21 ala2_tRNA + 31 arg1_tRNA + argX_tRNA + 17 asn1_tRNA + 26 asp1_tRNA + 7 cysT_tRNA + fmet_tRNA + 12 gln1_tRNA + 24 glu1_tRNA + 35 gly1_tRNA + 2 glyT_tRNA + 6 glyU_tRNA + 848 H+ + 9 hisR_tRNA + 19 ile1_tRNA + 27 leu1_tRNA + 2 leu2_tRNA + 13 leuU_tRNA + 2 leuW_tRNA + leuZ_tRNA + 15 lys1_tRNA + 9 met1_tRNA + 2125 mg2 + 12 phe1_tRNA + 848 Phosphate + 11 pro1_tRNA + 2 proL_tRNA + 2 proM_tRNA + rib_70_elo2_b1301_1_cplx + 3 ser1_tRNA + ser2_tRNA + 3 ser3_tRNA + 2 serT_tRNA + 12 serV_tRNA + 15 thr1_tRNA + 2 thr2_tRNA + 7 thr3_tRNA + thrU_tRNA + 2 trpT_tRNA + 26 tyr1_tRNA + 21 val1_tRNA + 2 val2_tRNA + 5 val3_tRNA. tl_elo_b1301_1_rib2, no gene assigned.
- 10625 EF-G.GTP + 400 EF-Tu.GTP.ala1-tRNA + 525 EF-Tu.GTP.ala2-tRNA + 775 EF-Tu.GTP.arg1-tRNA + 25 EF-Tu.GTP.argX-tRNA + 425 EF-Tu.GTP.asn1-tRNA + 650 EF-Tu.GTP.asp1-tRNA + 175 EF-Tu.GTP.cysT-tRNA + 300 EF-Tu.GTP.gln1-tRNA + 600 EF-Tu.GTP.glu1-tRNA + 875 EF-Tu.GTP.gly1-tRNA + 50 EF-Tu.GTP.glyT-tRNA + 150 EF-Tu.GTP.glyU-tRNA + 225 EF-Tu.GTP.hisR-tRNA + 475 EF-Tu.GTP.ile1-tRNA + 675 EF-Tu.GTP.leu1-tRNA + 50 EF-Tu.GTP.leu2-tRNA + 325 EF-Tu.GTP.leuU-tRNA + 50 EF-Tu.GTP.leuW-tRNA + 25 EF-Tu.GTP.leuZ-tRNA + 375 EF-Tu.GTP.lys1-tRNA + 225 EF-Tu.GTP.met1-tRNA + 300 EF-Tu.GTP.phe1-tRNA + 275 EF-Tu.GTP.pro1-tRNA + 50 EF-Tu.GTP.proL-tRNA + 50 EF-Tu.GTP.proM-tRNA + 75 EF-Tu.GTP.ser1-tRNA + 25 EF-Tu.GTP.ser2-tRNA + 75 EF-Tu.GTP.ser3-tRNA + 50 EF-Tu.GTP.serT-tRNA + 300 EF-Tu.GTP.serV-tRNA + 375 EF-Tu.GTP.thr1-tRNA + 50 EF-Tu.GTP.thr2-tRNA + 175 EF-Tu.GTP.thr3-tRNA + 25 EF-Tu.GTP.thrU-tRNA + 50 EF-Tu.GTP.trpT-tRNA + 650 EF-Tu.GTP.tyr1-tRNA + 525 EF-Tu.GTP.val1-tRNA + 50 EF-Tu.GTP.val2-tRNA + 150 EF-Tu.GTP.val3-tRNA + 53125 mg2 + rib_ini_b1301_25 -> rib_70_elo1_b1301_25_cplx. tl_elo_b1301_25_rib1, no gene assigned.
- 10600 H2O + rib_70_elo1_b1301_25_cplx -> 10600 EF-G.GDP + 10600 EF-Tu.GDP + 400 ala1_tRNA + 525 ala2_tRNA + 775 arg1_tRNA + 25 argX_tRNA + 425 asn1_tRNA + 650 asp1_tRNA + 175 cysT_tRNA + 25 fmet_tRNA + 300 gln1_tRNA + 600 glu1_tRNA + 875 gly1_tRNA + 50 glyT_tRNA + 150 glyU_tRNA + 21200 H+ + 225 hisR_tRNA + 475 ile1_tRNA + 675 leu1_tRNA + 50 leu2_tRNA + 325 leuU_tRNA + 50 leuW_tRNA + 25 leuZ_tRNA + 375 lys1_tRNA + 225 met1_tRNA + 53125 mg2 + 300 phe1_tRNA + 21200 Phosphate + 275 pro1_tRNA + 50 proL_tRNA + 50 proM_tRNA + rib_70_elo2_b1301_25_cplx + 75 ser1_tRNA + 25 ser2_tRNA + 75 ser3_tRNA + 50 serT_tRNA + 300 serV_tRNA + 375 thr1_tRNA + 50 thr2_tRNA + 175 thr3_tRNA + 25 thrU_tRNA + 50 trpT_tRNA + 650 tyr1_tRNA + 525 val1_tRNA + 50 val2_tRNA + 125 val3_tRNA. tl_elo_b1301_25_rib2, no gene assigned.
- 5040 EF-G.GTP + 540 EF-Tu.GTP.ala1-tRNA + 192 EF-Tu.GTP.ala2-tRNA + 192 EF-Tu.GTP.arg1-tRNA + 204 EF-Tu.GTP.asn1-tRNA + 240 EF-Tu.GTP.asp1-tRNA + 48 EF-Tu.GTP.cysT-tRNA + 168 EF-Tu.GTP.gln1-tRNA + 84 EF-Tu.GTP.gln2-tRNA + 252 EF-Tu.GTP.glu1-tRNA + 360 EF-Tu.GTP.gly1-tRNA + 36 EF-Tu.GTP.glyT-tRNA + 72 EF-Tu.GTP.glyU-tRNA + 132 EF-Tu.GTP.hisR-tRNA + 312 EF-Tu.GTP.ile1-tRNA + 228 EF-Tu.GTP.leu1-tRNA + 36 EF-Tu.GTP.leu2-tRNA + 120 EF-Tu.GTP.leuU-tRNA + 24 EF-Tu.GTP.leuZ-tRNA + 204 EF-Tu.GTP.lys1-tRNA + 132 EF-Tu.GTP.met1-tRNA + 228 EF-Tu.GTP.phe1-tRNA + 192 EF-Tu.GTP.pro1-tRNA + 48 EF-Tu.GTP.pro2-tRNA + 12 EF-Tu.GTP.proL-tRNA + 12 EF-Tu.GTP.proM-tRNA + 12 EF-Tu.GTP.ser1-tRNA + 12 EF-Tu.GTP.ser2-tRNA + 48 EF-Tu.GTP.ser3-tRNA + 60 EF-Tu.GTP.serT-tRNA + 96 EF-Tu.GTP.serV-tRNA + 168 EF-Tu.GTP.thr1-tRNA + 12 EF-Tu.GTP.thr2-tRNA + 60 EF-Tu.GTP.thr3-tRNA + 12 EF-Tu.GTP.thrU-tRNA + 144 EF-Tu.GTP.tyr1-tRNA + 240 EF-Tu.GTP.val1-tRNA + 36 EF-Tu.GTP.val2-tRNA + 72 EF-Tu.GTP.val3-tRNA + 25200 mg2 + rib_ini_b1302_12 -> rib_70_elo1_b1302_12_cplx. tl_elo_b1302_12_rib1, no gene assigned.
- 5028 H2O + rib_70_elo1_b1302_12_cplx -> 5028 EF-G.GDP + 5028 EF-Tu.GDP + 540 ala1_tRNA + 192 ala2_tRNA + 192 arg1_tRNA + 204 asn1_tRNA + 228 asp1_tRNA + 48 cysT_tRNA + 12 fmet_tRNA + 168 gln1_tRNA + 84 gln2_tRNA + 252 glu1_tRNA + 360 gly1_tRNA + 36 glyT_tRNA + 72 glyU_tRNA + 10056 H+ + 132 hisR_tRNA + 312 ile1_tRNA + 228 leu1_tRNA + 36 leu2_tRNA + 120 leuU_tRNA + 24 leuZ_tRNA + 204 lys1_tRNA + 132 met1_tRNA + 25200 mg2 + 228 phe1_tRNA + 10056 Phosphate + 192 pro1_tRNA + 48 pro2_tRNA + 12 proL_tRNA + 12 proM_tRNA + rib_70_elo2_b1302_12_cplx + 12 ser1_tRNA + 12 ser2_tRNA + 48 ser3_tRNA + 60 serT_tRNA + 96 serV_tRNA + 168 thr1_tRNA + 12 thr2_tRNA + 60 thr3_tRNA + 12 thrU_tRNA + 144 tyr1_tRNA + 240 val1_tRNA + 36 val2_tRNA + 72 val3_tRNA. tl_elo_b1302_12_rib2, no gene assigned.
- 420 EF-G.GTP + 45 EF-Tu.GTP.ala1-tRNA + 16 EF-Tu.GTP.ala2-tRNA + 16 EF-Tu.GTP.arg1-tRNA + 17 EF-Tu.GTP.asn1-tRNA + 20 EF-Tu.GTP.asp1-tRNA + 4 EF-Tu.GTP.cysT-tRNA + 14 EF-Tu.GTP.gln1-tRNA + 7 EF-Tu.GTP.gln2-tRNA + 21 EF-Tu.GTP.glu1-tRNA + 30 EF-Tu.GTP.gly1-tRNA + 3 EF-Tu.GTP.glyT-tRNA + 6 EF-Tu.GTP.glyU-tRNA + 11 EF-Tu.GTP.hisR-tRNA + 26 EF-Tu.GTP.ile1-tRNA + 19 EF-Tu.GTP.leu1-tRNA + 3 EF-Tu.GTP.leu2-tRNA + 10 EF-Tu.GTP.leuU-tRNA + 2 EF-Tu.GTP.leuZ-tRNA + 17 EF-Tu.GTP.lys1-tRNA + 11 EF-Tu.GTP.met1-tRNA + 19 EF-Tu.GTP.phe1-tRNA + 16 EF-Tu.GTP.pro1-tRNA + 4 EF-Tu.GTP.pro2-tRNA + EF-Tu.GTP.proL-tRNA + EF-Tu.GTP.proM-tRNA + EF-Tu.GTP.ser1-tRNA + EF-Tu.GTP.ser2-tRNA + 4 EF-Tu.GTP.ser3-tRNA + 5 EF-Tu.GTP.serT-tRNA + 8 EF-Tu.GTP.serV-tRNA + 14 EF-Tu.GTP.thr1-tRNA + EF-Tu.GTP.thr2-tRNA + 5 EF-Tu.GTP.thr3-tRNA + EF-Tu.GTP.thrU-tRNA + 12 EF-Tu.GTP.tyr1-tRNA + 20 EF-Tu.GTP.val1-tRNA + 3 EF-Tu.GTP.val2-tRNA + 6 EF-Tu.GTP.val3-tRNA + 2100 mg2 + rib_ini_b1302_1 -> rib_70_elo1_b1302_1_cplx. tl_elo_b1302_1_rib1, no gene assigned.
- 419 H2O + rib_70_elo1_b1302_1_cplx -> 419 EF-G.GDP + 419 EF-Tu.GDP + 45 ala1_tRNA + 16 ala2_tRNA + 16 arg1_tRNA + 17 asn1_tRNA + 19 asp1_tRNA + 4 cysT_tRNA + fmet_tRNA + 14 gln1_tRNA + 7 gln2_tRNA + 21 glu1_tRNA + 30 gly1_tRNA + 3 glyT_tRNA + 6 glyU_tRNA + 838 H+ + 11 hisR_tRNA + 26 ile1_tRNA + 19 leu1_tRNA + 3 leu2_tRNA + 10 leuU_tRNA + 2 leuZ_tRNA + 17 lys1_tRNA + 11 met1_tRNA + 2100 mg2 + 19 phe1_tRNA + 838 Phosphate + 16 pro1_tRNA + 4 pro2_tRNA + proL_tRNA + proM_tRNA + rib_70_elo2_b1302_1_cplx + ser1_tRNA + ser2_tRNA + 4 ser3_tRNA + 5 serT_tRNA + 8 serV_tRNA + 14 thr1_tRNA + thr2_tRNA + 5 thr3_tRNA + thrU_tRNA + 12 tyr1_tRNA + 20 val1_tRNA + 3 val2_tRNA + 6 val3_tRNA. tl_elo_b1302_1_rib2, no gene assigned.
- 10080 EF-G.GTP + 1080 EF-Tu.GTP.ala1-tRNA + 384 EF-Tu.GTP.ala2-tRNA + 384 EF-Tu.GTP.arg1-tRNA + 408 EF-Tu.GTP.asn1-tRNA + 480 EF-Tu.GTP.asp1-tRNA + 96 EF-Tu.GTP.cysT-tRNA + 336 EF-Tu.GTP.gln1-tRNA + 168 EF-Tu.GTP.gln2-tRNA + 504 EF-Tu.GTP.glu1-tRNA + 720 EF-Tu.GTP.gly1-tRNA + 72 EF-Tu.GTP.glyT-tRNA + 144 EF-Tu.GTP.glyU-tRNA + 264 EF-Tu.GTP.hisR-tRNA + 624 EF-Tu.GTP.ile1-tRNA + 456 EF-Tu.GTP.leu1-tRNA + 72 EF-Tu.GTP.leu2-tRNA + 240 EF-Tu.GTP.leuU-tRNA + 48 EF-Tu.GTP.leuZ-tRNA + 408 EF-Tu.GTP.lys1-tRNA + 264 EF-Tu.GTP.met1-tRNA + 456 EF-Tu.GTP.phe1-tRNA + 384 EF-Tu.GTP.pro1-tRNA + 96 EF-Tu.GTP.pro2-tRNA + 24 EF-Tu.GTP.proL-tRNA + 24 EF-Tu.GTP.proM-tRNA + 24 EF-Tu.GTP.ser1-tRNA + 24 EF-Tu.GTP.ser2-tRNA + 96 EF-Tu.GTP.ser3-tRNA + 120 EF-Tu.GTP.serT-tRNA + 192 EF-Tu.GTP.serV-tRNA + 336 EF-Tu.GTP.thr1-tRNA + 24 EF-Tu.GTP.thr2-tRNA + 120 EF-Tu.GTP.thr3-tRNA + 24 EF-Tu.GTP.thrU-tRNA + 288 EF-Tu.GTP.tyr1-tRNA + 480 EF-Tu.GTP.val1-tRNA + 72 EF-Tu.GTP.val2-tRNA + 144 EF-Tu.GTP.val3-tRNA + 50400 mg2 + rib_ini_b1302_24 -> rib_70_elo1_b1302_24_cplx. tl_elo_b1302_24_rib1, no gene assigned.